D-Alanine metabolism in Synechocystis sp. PCC 6803
Subsystem of Path2Models BMID000000140469, a genome-scale metabolic model of Synechocystis sp. PCC 6803. It holds 2 reactions and 4 genes.
The model assigns no subsystems; reactions are grouped by the KEGG pathway of their KEGG reaction, so a group may be only a fragment of its pathway. Arrows are two-way because the pipeline did not curate directions.

reaction | equation | compartment | EC | gene rule | PMID
D-alanine:D-alanine ligase (ADP-forming) | H(+) + D-alanyl-D-alanine + ADP + phosphate <-> 2 D-alanine zwitterion + ATP | intracellular | 6.3.2.4 | slr1874 or MetaCyc_GJOT_1115_MONOMER | -
alanine racemase | D-alanine zwitterion <-> L-alanine zwitterion | intracellular | 5.1.1.1 | slr0827 or MetaCyc_GJOT_2593_MONOMER | -